One subsystem of NT5076 (franciscozorrilla/melanie_screen_GEMs), a genome-scale metabolic model of an organism or community that the file does not name: 124 reactions and 82 genes.
The model file names no subsystems; reactions are grouped by the subsystem or pathway that their identifiers have in BiGG, VMH, KEGG or MetaCyc, so a group may be only a fragment of its pathway.

1. 4-amino-2-methyl-5-phosphomethylpyrimidine synthetase
   5-amino-1-(5-phospho-D-ribosyl)imidazole + H2O + NAD+ → 4-Amino-2-methyl-5-phosphomethylpyrimidine + 2 Formate + 3 H+ + NADH  (cytosol)
   Genes: NZ_AAXA02000013_1_250

2. Phosphomethylpyrimidine kinase, EC 2.7.4.7
   4-Amino-2-methyl-5-phosphomethylpyrimidine + ATP → 2-Methyl-4-amino-5-hydroxymethylpyrimidine diphosphate + ADP  (cytosol)
   Genes: NZ_AAXA02000014_1_298

3. Thiamine-phosphate diphosphorylase, EC 2.5.1.3
   2-Methyl-4-amino-5-hydroxymethylpyrimidine diphosphate + 4-Methyl-5-(2-phosphoethyl)-thiazole + H+ → Diphosphate + Thiamin monophosphate  (cytosol)
   Genes: NZ_AAXA02000014_1_296 or NZ_AAXA02000016_1_6

4. Thiamine-phosphate kinase, EC 2.7.4.16
   ATP + Thiamin monophosphate → ADP + Thiamine diphosphate  (cytosol)

5. L-aspartate oxidase, EC 1.4.3.16
   L-Aspartate + O2 → H+ + Hydrogen peroxide + Iminoaspartate  (cytosol)

6. Quinolinate synthase, EC 2.5.1.72
   Dihydroxyacetone phosphate + Iminoaspartate → 2 H2O + Phosphate + Quinolinate  (cytosol)
   Genes: NZ_AAXA02000013_1_84

7. Nicotinate-nucleotide diphosphorylase (carboxylating), EC 2.4.2.19
   2 H+ + 5-Phospho-alpha-D-ribose 1-diphosphate + Quinolinate → CO2 + Nicotinate D-ribonucleotide + Diphosphate  (cytosol)
   Genes: NZ_AAXA02000013_1_86

8. Biotin synthase, EC 2.8.1.6
   Dethiobiotin + 2 Sulfur ⇌ Biotin + Hydrogen sulfide  (cytosol)
   Genes: NZ_AAXA02000004_1_30

9. Chorismate pyruvate lyase, EC 4.1.3.40
   Chorismate → 4-Hydroxybenzoate + Pyruvate  (cytosol)

10. Hydroxybenzoate octaprenyltransferase, EC 2.5.1.39
   4-Hydroxybenzoate + All-trans-Octaprenyl diphosphate → 3-Octaprenyl-4-hydroxybenzoate + Diphosphate  (cytosol)

11. Octaprenyl-hydroxybenzoate decarboxylase, EC 4.1.1.98
   3-Octaprenyl-4-hydroxybenzoate + H+ → 2-Octaprenylphenol + CO2  (cytosol)

12. 2-Octaprenylphenol hydroxylase
   2-Octaprenylphenol + 0.5 O2 → 2-Octaprenyl-6-hydroxyphenol  (cytosol)
   Genes: NZ_AAXA02000015_1_67

13. 1-deoxy-D-xylulose 5-phosphate synthase, EC 2.2.1.7
   Glyceraldehyde 3-phosphate + H+ + Pyruvate → CO2 + 1-deoxy-D-xylulose 5-phosphate  (cytosol)
   Genes: NZ_AAXA02000003_1_29 or NZ_AAXA02000014_1_48

14. 1-deoxy-D-xylulose reductoisomerase, EC 1.1.1.267
   1-deoxy-D-xylulose 5-phosphate + H+ + NADPH → 2-C-methyl-D-erythritol 4-phosphate + NADP+  (cytosol)
   Genes: NZ_AAXA02000009_1_128

15. 2-C-methyl-D-erythritol 4-phosphate cytidylyltransferase, EC 2.7.7.60
   2-C-methyl-D-erythritol 4-phosphate + CTP + H+ → 4-(cytidine 5'-diphospho)-2-C-methyl-D-erythritol + Diphosphate  (cytosol)
   Genes: NZ_AAXA02000012_1_3

16. 4-(cytidine 5'-diphospho)-2-C-methyl-D-erythritol kinase, EC 2.7.1.148
   4-(cytidine 5'-diphospho)-2-C-methyl-D-erythritol + ATP → 2-phospho-4-(cytidine 5'-diphospho)-2-C-methyl-D-erythritol + ADP + H+  (cytosol)
   Genes: NZ_AAXA02000014_1_70

17. 2-C-methyl-D-erythritol 2,4-cyclodiphosphate synthase, EC 4.6.1.12
   2-phospho-4-(cytidine 5'-diphospho)-2-C-methyl-D-erythritol → 2-C-methyl-D-erythritol 2,4-cyclodiphosphate + CMP  (cytosol)
   Genes: NZ_AAXA02000010_1_12

18. 2C-methyl-D-erythritol 2,4 cyclodiphosphate dehydratase
   2-C-methyl-D-erythritol 2,4-cyclodiphosphate + NADH → 1-hydroxy-2-methyl-2-(E)-butenyl 4-diphosphate + H2O + NAD+  (cytosol)
   Genes: NZ_AAXA02000015_1_262

19. 1-hydroxy-2-methyl-2-(E)-butenyl 4-diphosphate reductase (dmpp), EC 1.17.1.2
   H+ + 1-hydroxy-2-methyl-2-(E)-butenyl 4-diphosphate + NADH → Dimethylallyl diphosphate + H2O + NAD+  (cytosol)
   Genes: NZ_AAXA02000013_1_204 or NZ_AAXA02000013_1_205

20. Dimethylallyltranstransferase, EC 2.5.1.1
   Dimethylallyl diphosphate + Isopentenyl diphosphate → Geranyl diphosphate + Diphosphate  (cytosol)
   Genes: NZ_AAXA02000003_1_28

21. Geranyltranstransferase, EC 2.5.1.10
   Geranyl diphosphate + Isopentenyl diphosphate → Farnesyl diphosphate + Diphosphate  (cytosol)
   Genes: NZ_AAXA02000003_1_28

22. Octaprenyl pyrophosphate synthase, EC 2.5.1.90
   Farnesyl diphosphate + 5 Isopentenyl diphosphate → All-trans-Octaprenyl diphosphate + 5 Diphosphate  (cytosol)

23. 1,4-dihydroxy-2-naphthoate octaprenyltransferase
   1,4-Dihydroxy-2-naphthoate + All-trans-Octaprenyl diphosphate → 2-Demethylmenaquinone 8 + CO2 + H+ + Diphosphate  (cytosol)

24. S-adenosylmethione:2-demethylmenaquinone methyltransferase
   2-Demethylmenaquinone 8 + S-Adenosyl-L-methionine → S-Adenosyl-L-homocysteine + H+ + Menaquinone 8  (cytosol)

25. Undecaprenyl diphosphate synthase, EC 2.5.1, 2.5.1.31, 2.5.1.
   Farnesyl diphosphate + 8 Isopentenyl diphosphate → 8 Diphosphate + Undecaprenyl diphosphate  (cytosol)
   Genes: NZ_AAXA02000009_1_130

26. Isopentenyl-diphosphate D-isomerase, EC 5.3.3.2
   Isopentenyl diphosphate ⇌ Dimethylallyl diphosphate  (cytosol)
   Genes: NZ_AAXA02000006_1_12

27. 1-hydroxy-2-methyl-2-(E)-butenyl 4-diphosphate reductase (ipdp), EC 1.17.1.2
   H+ + 1-hydroxy-2-methyl-2-(E)-butenyl 4-diphosphate + NADH → H2O + Isopentenyl diphosphate + NAD+  (cytosol)
   Genes: NZ_AAXA02000013_1_204 or NZ_AAXA02000013_1_205

28. Thiazole phosphate synthesis
   ATP + L-Cysteine + 1-deoxy-D-xylulose 5-phosphate + L-Tyrosine → 4-Methyl-5-(2-phosphoethyl)-thiazole + L-Alanine + AMP + CO2 + H+ + H2O + Diphosphate + 4-Hydroxy-benzyl alcohol  (cytosol)
   Genes: NZ_AAXA02000015_1_48 or (NZ_AAXA02000010_1_158 and NZ_AAXA02000014_1_5) or (NZ_AAXA02000010_1_159 and NZ_AAXA02000015_1_48) or (NZ_AAXA02000009_1_138 and NZ_AAXA02000015_1_47 and NZ_AAXA02000015_1_48) or (NZ_AAXA02000010_1_159 and NZ_AAXA02000015_1_47 and NZ_AAXA02000015_1_48)

29. Alanine transaminase
   L-Alanine + Pyridoxal 5'-phosphate → Pyridoxamine 5'-phosphate + Pyruvate  (cytosol)
   Genes: NZ_AAXA02000010_1_125

30. Hypothetical enyme, EC 3.1.3.74
   H2O + Pyridoxamine 5'-phosphate → Phosphate + Pyridoxamine  (cytosol)
   Genes: NZ_AAXA02000003_1_65

31. Pyridoxamine kinase, EC 2.7.1.35
   ATP + Pyridoxamine → ADP + H+ + Pyridoxamine 5'-phosphate  (cytosol)

32. Pyridoxamine 5'-phosphate oxidase, EC 1.4.3.5
   H2O + O2 + Pyridoxamine 5'-phosphate → Hydrogen peroxide + Ammonium + Pyridoxal 5'-phosphate  (cytosol)

33. D-alanine transaminase
   D-Alanine + Pyridoxal 5'-phosphate → Pyridoxamine 5'-phosphate + Pyruvate  (cytosol)
   Genes: NZ_AAXA02000010_1_125

34. Pyridoxal 5-phosphate phosphatase, EC 3.1.3.74
   H2O + Pyridoxal 5'-phosphate → Phosphate + Pyridoxal  (cytosol)
   Genes: NZ_AAXA02000003_1_65 or NZ_AAXA02000012_1_86 or NZ_AAXA02000014_1_62

35. Pyridoxal kinase, EC 2.7.1.35
   ATP + Pyridoxal → ADP + H+ + Pyridoxal 5'-phosphate  (cytosol)

36. Thiazole phosphate synthesis
   ATP + Dehydroglycine + 1-deoxy-D-xylulose 5-phosphate + H+ + IscS with bound sulfur + NADPH → 4-Methyl-5-(2-phosphoethyl)-thiazole + AMP + CO2 + 2 H2O + IscS sulfur acceptor protein + NADP+ + Diphosphate  (cytosol)
   Genes: NZ_AAXA02000010_1_159 or (NZ_AAXA02000010_1_159 and NZ_AAXA02000015_1_47) or (NZ_AAXA02000010_1_159 and NZ_AAXA02000015_1_49) or (NZ_AAXA02000013_1_11 and NZ_AAXA02000015_1_49) or (NZ_AAXA02000010_1_159 and NZ_AAXA02000015_1_49 and NZ_AAXA02000015_1_720) or (NZ_AAXA02000013_1_11 and NZ_AAXA02000015_1_49 and NZ_AAXA02000015_1_720)

37. ISC Cysteine desulfuration
   L-Cysteine + IscS sulfur acceptor protein → L-Alanine + IscS with bound sulfur  (cytosol)
   Genes: NZ_AAXA02000010_1_159 or NZ_AAXA02000013_1_11

38. ISC [2Fe-2S] regeneration
   [2Fe-1S] desulfurated iron-sulfur cluster + IscS with bound sulfur + IscU scaffold protein → 4 H+ + IscS sulfur acceptor protein + IscU with bound [2Fe-2S] cluster  (cytosol)
   Genes: (NZ_AAXA02000010_1_159 and NZ_AAXA02000013_1_12) or (NZ_AAXA02000013_1_11 and NZ_AAXA02000013_1_12)

39. ISC [2Fe-2S] Synthesis II
   FADH2 + 2 Fe2+ + 2 IscS with bound sulfur + IscU with bound [2Fe-2S] cluster → FAD + 6 H+ + 2 IscS sulfur acceptor protein + IscU with two bound [2Fe-2S] clusters  (cytosol)
   Genes: (NZ_AAXA02000010_1_159 and NZ_AAXA02000013_1_12) or (NZ_AAXA02000013_1_11 and NZ_AAXA02000013_1_12)

40. ISC [4Fe-4S] Reduction
   FADH2 + 2 H+ + IscU with two bound [2Fe-2S] clusters → FAD + IscU with bound [4Fe-4S] cluster  (cytosol)
   Genes: NZ_AAXA02000013_1_12 or (NZ_AAXA02000010_1_159 and NZ_AAXA02000013_1_12) or (NZ_AAXA02000013_1_11 and NZ_AAXA02000013_1_12)

41. ISC [4Fe-4S] Transfer
   4 H+ + IscU with bound [4Fe-4S] cluster → [4Fe-4S] iron-sulfur cluster + IscU scaffold protein  (cytosol)
   Genes: NZ_AAXA02000013_1_12 or (NZ_AAXA02000010_1_159 and NZ_AAXA02000013_1_12) or (NZ_AAXA02000013_1_11 and NZ_AAXA02000013_1_12)

42. Lipoate synthase
   [4Fe-4S] iron-sulfur cluster + 2 S-Adenosyl-L-methionine + H+ + NAD+ + Octanoate (protein bound) → [2Fe-2S] iron-sulfur cluster + 2 5'-Deoxyadenosine + 2 Fe2+ + Lipoate (protein bound) + 2 L-Methionine + NADH  (cytosol)

43. Biotin synthase
   [2Fe-2S] iron-sulfur cluster + S-Adenosyl-L-methionine + Dethiobiotin → [2Fe-1S] desulfurated iron-sulfur cluster + Biotin + 5'-Deoxyadenosine + H+ + L-Methionine  (cytosol)

44. SUF [2Fe-2S] regeneration
   [2Fe-1S] desulfurated iron-sulfur cluster + ATP + H2O + SufBCD scaffold complex + SufSE with bound sulfur → ADP + 5 H+ + Phosphate + SufBCD with bound [2Fe-2S] cluster + SufSE sulfur acceptor complex  (cytosol)
   Genes: NZ_AAXA02000014_1_22

45. SUF [2Fe-2S] Synthesis II
   ATP + FADH2 + 2 Fe2+ + H2O + SufBCD with bound [2Fe-2S] cluster + 2 SufSE with bound sulfur → ADP + FAD + 7 H+ + Phosphate + SufBCD with two bound [2Fe-2S] clusters + 2 SufSE sulfur acceptor complex  (cytosol)
   Genes: NZ_AAXA02000014_1_22

46. SUF [4Fe-4S] Reduction
   FADH2 + 2 H+ + SufBCD with two bound [2Fe-2S] clusters → FAD + SufBCD with bound [4Fe-4S] cluster  (cytosol)
   Genes: NZ_AAXA02000014_1_22

47. SUF [4Fe-4S] Transfer
   4 H+ + SufBCD with bound [4Fe-4S] cluster → [4Fe-4S] iron-sulfur cluster + SufBCD scaffold complex  (cytosol)
   Genes: NZ_AAXA02000014_1_22

48. SUF Cysteine desulfuration
   L-Cysteine + SufSE sulfur acceptor complex → L-Alanine + SufSE with bound sulfur  (cytosol)

49. SUF [2Fe-2S] Transfer
   4 H+ + SufBCD with bound [2Fe-2S] cluster → [2Fe-2S] iron-sulfur cluster + SufBCD scaffold complex  (cytosol)
   Genes: NZ_AAXA02000014_1_22

50. 5'-deoxyadenosine nuclosidase
   5'-Deoxyadenosine + H2O → 5'-deoxyribose + Adenine  (cytosol)

51. Ferrochelatase, EC 4.99.1.1
   Fe2+ + Protoporphyrin → 2 H+ + Protoheme  (cytosol)

52. Sirohydrochlorin ferrochelatase, EC 4.99.1.4
   Fe2+ + Sirohydrochlorin → 3 H+ + Siroheme  (cytosol)
   Genes: NZ_AAXA02000015_1_723

53. ISC [2Fe-2S] Transfer
   4 H+ + IscU with bound [2Fe-2S] cluster → [2Fe-2S] iron-sulfur cluster + IscU scaffold protein  (cytosol)
   Genes: NZ_AAXA02000013_1_12 or (NZ_AAXA02000010_1_159 and NZ_AAXA02000013_1_12) or (NZ_AAXA02000013_1_11 and NZ_AAXA02000013_1_12)

54. MoaD sulfuration (nadh, assumed)
   IscS with bound sulfur + MoaD Protein with bound AMP + NADH → AMP + IscS sulfur acceptor protein + MoaD Protein with thiocarboxylate + NAD+  (cytosol)
   Genes: NZ_AAXA02000010_1_159 or NZ_AAXA02000013_1_11

55. Molybdopterin synthase
   Cyclic pyranopterin monophosphate + Cu2+ + 2 MoaD Protein with thiocarboxylate → 5 H+ + 2 MoaD Protein with carboxylate + Molybdopterin  (cytosol)
   Genes: NZ_AAXA02000011_1_41

56. Molybdopterin synthase sulfurylase
   ATP + H+ + MoaD Protein with carboxylate → MoaD Protein with bound AMP + Diphosphate  (cytosol)

57. Molybdopterin adenylyltransferase, EC 2.7.7.75
   ATP + H+ + Molybdopterin → Adenylated molybdopterin + Diphosphate  (cytosol)
   Genes: NZ_AAXA02000009_1_46

58. Bis-molybdenum cofactor synthase
   Molybdenum cofactor + Adenylated molybdopterin → AMP + Bis-molybdenum cofactor + Cu2+  (cytosol)
   Genes: NZ_AAXA02000012_1_98

59. Bis-molybdopterin guanine dinucleotide synthase (single GDP)
   Bis-molybdenum cofactor + GTP + H+ → Bis-molybdopterin mono-guanine dinucleotide + Diphosphate  (cytosol)
   Genes: NZ_AAXA02000012_1_97

60. Bis-molybdopterin guanine dinucleotide synthase
   Bis-molybdopterin mono-guanine dinucleotide + GTP + H+ → Bis-molybdopterin guanine dinucleotide + Diphosphate  (cytosol)
   Genes: NZ_AAXA02000012_1_97

61. Molybdenum cofactor synthase
   2 H+ + Molybdate + Adenylated molybdopterin → AMP + Cu2+ + H2O + Molybdenum cofactor  (cytosol)
   Genes: NZ_AAXA02000012_1_98

62. Cyclic pyranopterin monophosphate synthase, EC 4.1.99.18
   GTP + H2O → Cyclic pyranopterin monophosphate + Diphosphate  (cytosol)
   Genes: NZ_AAXA02000011_1_35 or (NZ_AAXA02000011_1_35 and NZ_AAXA02000011_1_40)

63. 3,4-Dihydroxy-2-butanone-4-phosphate synthase, EC 4.1.99.12
   D-Ribulose 5-phosphate → 3,4-dihydroxy-2-butanone 4-phosphate + Formate + H+  (cytosol)
   Genes: NZ_AAXA02000006_1_68

64. Riboflavin synthase, EC 2.5.1.78
   4-(1-D-Ribitylamino)-5-aminouracil + 3,4-dihydroxy-2-butanone 4-phosphate → 6,7-Dimethyl-8-(1-D-ribityl)lumazine + 2 H2O + Phosphate  (cytosol)
   Genes: NZ_AAXA02000006_1_69 or (NZ_AAXA02000006_1_67 and NZ_AAXA02000006_1_69)

65. Riboflavin synthase, EC 2.5.1.9
   2 6,7-Dimethyl-8-(1-D-ribityl)lumazine → 4-(1-D-Ribitylamino)-5-aminouracil + Riboflavin  (cytosol)
   Genes: NZ_AAXA02000006_1_69 or (NZ_AAXA02000006_1_67 and NZ_AAXA02000006_1_69)

66. Riboflavin kinase, EC 2.7.1.26
   ATP + Riboflavin → ADP + FMN + H+  (cytosol)
   Genes: NZ_AAXA02000009_1_3 or NZ_AAXA02000014_1_235

67. FMN adenylyltransferase, EC 2.7.7.2
   ATP + FMN + H+ → FAD + Diphosphate  (cytosol)
   Genes: NZ_AAXA02000009_1_3

68. 2,3-dihydroxybenzoylserine hydrolase
   2,3-dihydroxybenzoylserine + H2O → 2,3-Dihydroxybenzoate + L-Serine  (cytosol)

69. 2,3-dihydroxybenzoate adenylate synthase, EC 2.7.7.58
   2,3-Dihydroxybenzoate + ATP + H+ → (2,3-Dihydroxybenzoyl)adenylate + Diphosphate  (cytosol)

70. Enterochelin synthase
   3 (2,3-Dihydroxybenzoyl)adenylate + 3 L-seryl-AMP → 6 AMP + Enterochelin + 6 H+  (cytosol)

71. (L-seryl)adenylate synthase
   ATP + H+ + L-Serine ⇌ Diphosphate + L-seryl-AMP  (cytosol)
   Genes: NZ_AAXA02000005_1_46

72. Dihydrofolate synthase, EC 6.3.2.17
   ATP + Dihydropteroate + L-Glutamate → ADP + 7,8-Dihydrofolate + H+ + Phosphate  (cytosol)
   Genes: NZ_AAXA02000012_1_173 or NZ_AAXA02000014_1_276

73. Dihydrofolate reductase, EC 1.5.1.3
   7,8-Dihydrofolate + H+ + NADPH ⇌ NADP+ + 5,6,7,8-Tetrahydrofolate  (cytosol)
   Genes: NZ_AAXA02000010_1_69

74. Erythrose 4-phosphate dehydrogenase, EC 1.2.1.72
   D-Erythrose 4-phosphate + H2O + NAD+ ⇌ 4-Phospho-D-erythronate + 2 H+ + NADH  (cytosol)
   Genes: NZ_AAXA02000010_1_89

75. GDP diphosphokinase, EC 2.7.6.5
   ATP + GDP → AMP + H+ + Guanosine 3',5'-bis(diphosphate)  (cytosol)
   Genes: NZ_AAXA02000015_1_811

76. Guanosine-3',5'-bis(diphosphate) 3'-diphosphatase, EC 3.1.7.2
   H2O + Guanosine 3',5'-bis(diphosphate) → GDP + Diphosphate  (cytosol)
   Genes: NZ_AAXA02000015_1_811 or NZ_AAXA02000016_1_128

77. Glutathione oxidoreductase, EC 1.8.1.7
   Oxidized glutathione + H+ + NADPH ⇌ 2 Reduced glutathione + NADP+  (cytosol)

78. GTP cyclohydrolase I, EC 3.5.4.16
   GTP + H2O → 2-Amino-4-hydroxy-6-(erythro-1,2,3-trihydroxypropyl)dihydropteridine triphosphate + Formate + H+  (cytosol)
   Genes: NZ_AAXA02000014_1_277

79. Dihydroneopterin triphosphate pyrophosphatase, EC 3.6.1.67
   2-Amino-4-hydroxy-6-(erythro-1,2,3-trihydroxypropyl)dihydropteridine triphosphate + H2O → Dihydroneopterin monophosphate + H+ + Diphosphate  (cytosol)
   Genes: NZ_AAXA02000013_1_61

80. Dihydroneopterin monophosphate dephosphorylase, EC 3.6.1.-
   Dihydroneopterin monophosphate + H2O → Dihydroneopterin + Phosphate  (cytosol)

81. GTP cyclohydrolase II (25drapp), EC 3.5.4.25
   GTP + 3 H2O → 2,5-Diamino-6-(ribosylamino)-4-(3H)-pyrimidinone 5'-phosphate + Formate + 2 H+ + Diphosphate  (cytosol)
   Genes: NZ_AAXA02000006_1_68

82. Diaminohydroxyphosphoribosylaminopryrimidine deaminase (25drapp), EC 3.5.4.26
   2,5-Diamino-6-(ribosylamino)-4-(3H)-pyrimidinone 5'-phosphate + H+ + H2O → 5-Amino-6-(5'-phosphoribosylamino)uracil + Ammonium  (cytosol)

83. 5-amino-6-(5-phosphoribosylamino)uracil reductase, EC 1.1.1.193
   5-Amino-6-(5'-phosphoribosylamino)uracil + H+ + NADPH → 5-Amino-6-(5'-phosphoribitylamino)uracil + NADP+  (cytosol)
   Genes: NZ_AAXA02000006_1_66 or NZ_AAXA02000006_1_69

84. Pyrimidine phosphatase, EC 3.1.3.-
   5-Amino-6-(5'-phosphoribitylamino)uracil + H2O → 4-(1-D-Ribitylamino)-5-aminouracil + Phosphate  (cytosol)
   Genes: NZ_AAXA02000006_1_69

85. GTP diphosphokinase, EC 2.7.6.5
   ATP + GTP → AMP + Guanosine 3'-diphosphate 5'-triphosphate + H+  (cytosol)
   Genes: NZ_AAXA02000010_1_83 or NZ_AAXA02000012_1_24 or NZ_AAXA02000015_1_811

86. Guanosine 3'-diphosphate 5'-triphosphate 3'-diphosphatase, EC 3.1.7.2
   Guanosine 3'-diphosphate 5'-triphosphate + H2O → GTP + Diphosphate  (cytosol)
   Genes: NZ_AAXA02000015_1_811

87. Hydroxymethylpyrimidine kinase (ATP), EC 2.7.1.49
   4-Amino-5-hydroxymethyl-2-methylpyrimidine + ATP → 4-Amino-2-methyl-5-phosphomethylpyrimidine + ADP + H+  (cytosol)
   Genes: NZ_AAXA02000014_1_298

88. Lipoate-ATP adenylate transferase, EC 2.7.7.63
   ATP + Lipoate → Lipoyl-AMP + Diphosphate  (cytosol)
   Genes: NZ_AAXA02000014_1_368

89. Lipoyl-adenylate protein ligase
   Lipoyl-AMP → AMP + Lipoate (protein bound)  (cytosol)
   Genes: NZ_AAXA02000014_1_368

90. 3-methyl-2-oxobutanoate hydroxymethyltransferase, EC 2.1.2.11
   3-Methyl-2-oxobutanoate + H2O + 5,10-Methylenetetrahydrofolate → 2-Dehydropantoate + 5,6,7,8-Tetrahydrofolate  (cytosol)

91. 2-dehydropantoate 2-reductase, EC 1.1.1.169
   2-Dehydropantoate + H+ + NADPH → NADP+ + (R)-Pantoate  (cytosol)
   Genes: NZ_AAXA02000009_1_21 or NZ_AAXA02000015_1_123

92. Pantothenate synthase, EC 6.3.2.1
   Beta-Alanine + ATP + (R)-Pantoate → AMP + H+ + (R)-Pantothenate + Diphosphate  (cytosol)
   Genes: NZ_AAXA02000013_1_206

93. Pantothenate kinase, EC 2.7.1.33
   ATP + (R)-Pantothenate → D-4'-Phosphopantothenate + ADP + H+  (cytosol)
   Genes: NZ_AAXA02000007_1_49

94. Phosphopantothenate-cysteine ligase, EC 6.3.2.5
   D-4'-Phosphopantothenate + CTP + L-Cysteine → N-((R)-4-Phosphopantothenoyl)-L-cysteine + CMP + H+ + Diphosphate  (cytosol)
   Genes: NZ_AAXA02000015_1_712

95. Phosphopantothenoylcysteine decarboxylase, EC 4.1.1.36
   N-((R)-4-Phosphopantothenoyl)-L-cysteine + H+ → CO2 + Pantetheine 4'-phosphate  (cytosol)
   Genes: NZ_AAXA02000015_1_712

96. Pantetheine-phosphate adenylyltransferase, EC 2.7.7.3
   ATP + H+ + Pantetheine 4'-phosphate → Dephospho-CoA + Diphosphate  (cytosol)
   Genes: NZ_AAXA02000013_1_177

97. Dephospho-CoA kinase, EC 2.7.1.24
   ATP + Dephospho-CoA → ADP + CoA + H+  (cytosol)
   Genes: NZ_AAXA02000013_1_33

98. NAD diphosphatase, EC 3.6.1.9
   H2O + NAD+ → AMP + 2 H+ + NMN  (cytosol)
   Genes: NZ_AAXA02000009_1_14 or NZ_AAXA02000014_1_142

99. Nicotinamide-nucleotide adenylyltransferase, EC 2.7.7.18
   ATP + H+ + NMN → NAD+ + Diphosphate  (cytosol)
   Genes: NZ_AAXA02000013_1_144

100. NAD kinase, EC 2.7.1.23
   ATP + NAD+ → ADP + H+ + NADP+  (cytosol)
   Genes: NZ_AAXA02000003_1_31

101. NAD nucleosidase, EC 3.5.1.-
   H2O + NAD+ → ADPribose + H+ + Nicotinamide  (cytosol)

102. Nicotinamidase, EC 3.5.1.19
   H2O + Nicotinamide → Nicotinate + Ammonium  (cytosol)
   Genes: NZ_AAXA02000013_1_280

103. NAD synthase (nh3), EC 6.3.1.5
   ATP + Deamino-NAD+ + Ammonium → AMP + H+ + NAD+ + Diphosphate  (cytosol)
   Genes: NZ_AAXA02000010_1_52

104. Naphthoate synthase, EC 4.1.3.36
   O-Succinylbenzoyl-CoA → CoA + 1,4-Dihydroxy-2-naphthoate  (cytosol)

105. Octanoate non-lipoylated apo domain ligase
   ATP + H+ + Octanoate (n-C8:0) → AMP + Octanoate (protein bound) + Diphosphate  (cytosol)
   Genes: NZ_AAXA02000014_1_368

106. O-Phospho-4-hydroxy-L-threonine:2-oxoglutarate aminotransferase, EC 2.6.1.52
   L-Glutamate + 2-Oxo-3-hydroxy-4-phosphobutanoate ⇌ 2-Oxoglutarate + O-Phospho-4-hydroxy-L-threonine  (cytosol)
   Genes: NZ_AAXA02000009_1_53

107. 4-Hydroxy-L-threonine synthase, EC 4.2.3.1
   H2O + O-Phospho-4-hydroxy-L-threonine → 4-Hydroxy-L-threonine + Phosphate  (cytosol)
   Genes: NZ_AAXA02000015_1_175

108. 4-Hydroxy-L-threonine kinase, EC 2.7.1
   4-Hydroxy-L-threonine + ATP → ADP + H+ + O-Phospho-4-hydroxy-L-threonine  (cytosol)

109. Ribosylnicotinamide kinase, EC 2.7.1.22
   ATP + N Ribosylnicotinamide C11H15N2O5 → ADP + H+ + NMN  (cytosol)
   Genes: NZ_AAXA02000009_1_60

110. Tyrosine lyase, EC 4.1.99.19
   S-Adenosyl-L-methionine + NADPH + L-Tyrosine → P-Cresol + 5'-Deoxyadenosine + Dehydroglycine + H+ + L-Methionine + NADP+  (cytosol)
   Genes: NZ_AAXA02000015_1_48

111. L-aspartate oxidase, EC 1.5.99
   L-Aspartate + Fumarate → H+ + Iminoaspartate + Succinate  (cytosol)

112. Coproporphyrinogen oxidase (O2 required), EC 1.3.3.3
   Coproporphyrinogen III + 2 H+ + O2 → 2 CO2 + 2 H2O + Protoporphyrinogen IX  (cytosol)
   Genes: NZ_AAXA02000010_1_81 or NZ_AAXA02000015_1_346

113. Protoporphyrinogen oxidase (aerobic), EC 1.3.3.4
   1.5 O2 + Protoporphyrinogen IX → 3 H2O + Protoporphyrin  (cytosol)
   Genes: NZ_AAXA02000015_1_278

114. Glutamate-1-semialdehyde aminotransferase, EC 5.4.3.8
   L-Glutamate 1-semialdehyde ⇌ 5-Amino-4-oxopentanoate  (cytosol)

115. Porphobilinogen synthase, EC 4.2.1.24
   2 5-Amino-4-oxopentanoate → H+ + 2 H2O + Porphobilinogen  (cytosol)

116. Hydroxymethylbilane synthase, EC 4.3.1.8
   H2O + 4 Porphobilinogen → Hydroxymethylbilane + 4 Ammonium  (cytosol)
   Genes: NZ_AAXA02000015_1_724

117. Uroporphyrinogen-III synthase, EC 4.2.1.75
   Hydroxymethylbilane → H2O + Uroporphyrinogen III  (cytosol)
   Genes: NZ_AAXA02000015_1_725

118. Uroporphyrinogen methyltransferase, EC 2.1.1.107
   2 S-Adenosyl-L-methionine + Uroporphyrinogen III → 2 S-Adenosyl-L-homocysteine + Dihydrosirohydrochlorin + H+  (cytosol)
   Genes: NZ_AAXA02000015_1_723 or NZ_AAXA02000015_1_725

119. Sirohydrochlorin dehydrogenase (NAD), EC 1.3.1.76
   Dihydrosirohydrochlorin + NAD+ → H+ + NADH + Sirohydrochlorin  (cytosol)
   Genes: NZ_AAXA02000015_1_723

120. Uroporphyrinogen decarboxylase (uroporphyrinogen III), EC 4.1.1.37
   4 H+ + Uroporphyrinogen III → 4 CO2 + Coproporphyrinogen III  (cytosol)

121. Glutamyl-tRNA reductase, EC 1.2.1.70
   L-Glutamyl-tRNA(Glu) + H+ + NADPH → L-Glutamate 1-semialdehyde + NADP+ + TRNA (Glu)  (cytosol)

122. Glutamyl-tRNA synthetase, EC 6.1.1.24
   ATP + L-Glutamate + TRNA (Glu) → AMP + L-Glutamyl-tRNA(Glu) + Diphosphate  (cytosol)
   Genes: NZ_AAXA02000009_1_89

123. Pyridoxine 5-phosphate phosphatase, EC 3.1.3.74
   H2O + Pyridoxine 5'-phosphate → Phosphate + Pyridoxine  (cytosol)
   Genes: NZ_AAXA02000003_1_65 or NZ_AAXA02000012_1_86 or NZ_AAXA02000014_1_62

124. Pyridoxine kinase, EC 2.7.1.35
   ATP + Pyridoxine → ADP + H+ + Pyridoxine 5'-phosphate  (cytosol)

Subsystem: Cofactor and Prosthetic Group Biosynthesis